61648.5 (emmamglass/ProbioticsAndWomensHealth): Fluorobenzoate degradation
Organism: Kluyvera intermedia
3 reactions and 3 genes.
The model file names no subsystems; reactions are grouped by the subsystem or pathway that their identifiers have in BiGG, VMH, KEGG or MetaCyc, so a group may be only a fragment of its pathway.
Identifiers like kin:AB182_24015 are KEGG genes, often of other species, which seem to stand in for this genome's matching genes.

1. 5-fluoromuconolactone lactonohydrolase, EC 3.1.1.45
   5-Fluoromuconolactone + H2O ⇌ F- + 2 H+ + Maleylacetate  (cytosol)
   Genes: kin:AB182_24015 or dpg:DESPIGER_0862

2. 4-fluoromuconolactone lactonohydrolase, EC 3.1.1.45
   4-Fluoromuconolactone + H2O ⇌ 2 H+ + F- + Maleylacetate  (cytosol)
   Genes: kin:AB182_24015 or dpg:DESPIGER_0862

3. 4-fluoromuconolactone lyase (decyclizing), EC 5.5.1.1
   4-Fluoromuconolactone → 3-Fluoro-cis,cis-muconate + H+  (cytosol)
   Genes: thas:C6Y53_07010

Genes: kin:AB182_24015, dpg:DESPIGER_0862, thas:C6Y53_07010